Glycerophospholipid metabolism in Pseudomonas fluorescens
Subsystem of Pseudomonas_fluorescens_SBW25_SEED_model (auz107/DS_Lab), a genome-scale metabolic model of Pseudomonas fluorescens. It holds 6 reactions and 6 genes.
The model file names no subsystems; reactions are grouped by the subsystem or pathway that their identifiers have in BiGG, VMH, KEGG or MetaCyc, so a group may be only a fragment of its pathway.

- Glycerophosphoethanolamine + H2O -> Glycerol-3-phosphate + Aminoethanol in the cytosol. sn-Glycero-3-phosphoethanolamine glycerophosphohydrolase (EC 3.1.4.2), encoded by kb|g.392.peg.971 or kb|g.392.peg.4276.
- FAD + Glycerol-3-phosphate <-> Glycerone-phosphate + FADH2 in the cytosol. sn-Glycerol-3-phosphate:(acceptor) 2-oxidoreductase (EC 1.1.99.5), encoded by kb|g.392.peg.548.
- NADP + Glycerol-3-phosphate <-> Glycerone-phosphate + NADPH + H+ in the cytosol. sn-Glycerol-3-phosphate:NADP+ 2-oxidoreductase (EC 1.1.1.261), encoded by kb|g.392.peg.1267.
- NAD + Glycerol-3-phosphate <-> Glycerone-phosphate + NADH + H+ in the cytosol. sn-Glycerol-3-phosphate:NAD+ 2-oxidoreductase (EC 1.1.1.8), encoded by kb|g.392.peg.1267.
- Aminoethanol -> Acetaldehyde + NH3 in the cytosol. Ethanolamine ammonia-lyase (EC 4.3.1.7), encoded by kb|g.392.peg.5107 or kb|g.392.peg.5979.
- Glycerophosphocholine + H2O -> Choline + Glycerol-3-phosphate in the cytosol. sn-Glycero-3-phosphocholine glycerophosphohydrolase (EC 3.1.4.2), encoded by kb|g.392.peg.971 or kb|g.392.peg.4276.

Genes: kb|g.392.peg.971, kb|g.392.peg.4276, kb|g.392.peg.548, kb|g.392.peg.1267, kb|g.392.peg.5107, kb|g.392.peg.5979